L_lactis_NZ9000 (DriesClose/Validation-PaRMMoSaHN): pyruvate fermentation to (S)-acetoin
Organism: an organism or community that the file does not name
8 reactions and 8 genes.

1. Acetoin:NAD+ oxidoreductase (rxn01685_c0), EC 1.1.1.304
   NAD + ACTN <-> H+ + NADH + DTYL  (cytosol)
   Genes: KDHFCO_01795 or KDHFCO_08510

2. pyruvate:pyruvate acetaldehydetransferase (decarboxylating) (rxn00003_c0), EC 2.2.1.6, 4.1.3.18
   H+ + 2 Pyruvate -> CO2 + ALCTT  (cytosol)
   Genes: KDHFCO_06685 and (KDHFCO_06690 or KDHFCO_06850 or KDHFCO_12040)

3. 2-Acetolactate pyruvate-lyase (carboxylating) (rxn02185_c0), EC 2.2.1.6, 4.1.3.18
   ALCTT + TPP <-> Pyruvate + 2-Hydroxyethyl-ThPP  (cytosol)
   Genes: KDHFCO_06685 and (KDHFCO_06690 or KDHFCO_06850 or KDHFCO_12040)

4. pyruvate:thiamin diphosphate acetaldehydetransferase (decarboxylating) (rxn00011_c0), EC 2.2.1.6, 4.1.3.18
   H+ + Pyruvate + TPP -> CO2 + 2-Hydroxyethyl-ThPP  (cytosol)
   Genes: KDHFCO_00395 and (KDHFCO_00400 or KDHFCO_06685) and (KDHFCO_06690 or KDHFCO_06850 or KDHFCO_12040)

5. (S)-2-Aceto-2-hydroxybutanoate pyruvate-lyase (carboxylating) (rxn03194_c0), EC 2.2.1.6, 4.1.3.18
   2-Hydroxyethyl-ThPP + 2-Oxobutyrate <-> TPP + 2-Aceto-2-hydroxybutanoate  (cytosol)
   Genes: KDHFCO_06685 and (KDHFCO_06690 or KDHFCO_06850 or KDHFCO_12040)

6. (S)-2-Acetolactate pyruvate-lyase (carboxylating) (rxn15491_c0), EC 2.2.1.6, 4.1.3.18
   TPP + (2S)-2-hydroxy-2-methyl-3-oxobutanoate <-> Pyruvate + 2-Hydroxyethyl-ThPP  (cytosol)
   Genes: KDHFCO_06685 and (KDHFCO_06690 or KDHFCO_06850 or KDHFCO_12040)

7. pyruvate:2-oxobutanoate acetaldehydetransferase (decarboxylating) (rxn08043_c0), EC 2.2.1.6, 4.1.3.18
   H+ + Pyruvate + 2-Oxobutyrate -> CO2 + 2-Aceto-2-hydroxybutanoate  (cytosol)
   Genes: KDHFCO_06685 and (KDHFCO_06690 or KDHFCO_06850 or KDHFCO_12040)

8. pyruvate:pyruvate acetaldehydetransferase (decarboxylating) (rxn15021_c0), EC 2.2.1.6, 4.1.3.18
   H+ + 2 Pyruvate -> CO2 + (2S)-2-hydroxy-2-methyl-3-oxobutanoate  (cytosol)
   Genes: KDHFCO_06685 and (KDHFCO_06690 or KDHFCO_06850 or KDHFCO_12040)